One subsystem of AGORA2 Escherichia coli KTE39, a genome-scale metabolic model of Escherichia coli KTE39, version 2.01: 33 reactions and 79 genes.

1. S-(2-Hydroxyacyl)glutathione hydrolase
   H2O + S-(2-Hydroxyacyl)glutathione ⇌ 2-Hydroxy carboxylate + Reduced glutathione  (cytosol)
   Genes: WP_001305312.1

2. Lactoylglutathione Lyase, EC 4.4.1.5
   Reduced glutathione + methylglyoxal → (R)-S-lactoylglutathionate(1-)  (cytosol)
   Genes: WG9_RS12585 or WP_001237802.1

3. Hydroxyacylglutathione Hydrolase, EC 3.1.2.6
   H2O + (R)-S-lactoylglutathionate(1-) → Reduced glutathione + H+ + D-lactate  (cytosol)
   Genes: (WP_001052735.1 or WG9_RS20525) or WP_001305312.1

4. D-Lactate dehydrogenase irreversible, EC 1.1.2.4, 1.1.2.5
   2 Ferricytochrome c + D-lactate → 2 Ferrocytochrome C + 2 H+ + Pyruvate  (cytosol)
   Genes: WG9_RS13840 or WG9_RS10230 or WP_000097371.1

5. 2-aceto-2-hydroxybutanoate synthase, EC 2.2.1.6
   2-Oxobutanoate + H+ + Pyruvate → (S)-2-Aceto-2-hydroxybutanoate + CO2  (cytosol)
   Genes: WP_000751634.1 or WP_000168476.1 or WP_001315617.1

6. D-Lactate Dehydrogenase, EC 1.1.1.28
   D-lactate + NAD+ ⇌ H+ + NADH + Pyruvate  (cytosol)
   Genes: (WG9_RS10230 or WG9_RS13840 or WP_000097371.1) or (WP_000097371.1 or WG9_RS13840 or WG9_RS10230)

7. pyruvate formate lyase, EC 2.3.1.54
   CoA + Pyruvate → Acetyl-CoA + Formate  (cytosol)
   Genes: (WG9_RS17580 or WG9_RS05255 or WG9_RS00770) or (WG9_RS17200 or WG9_RS00765 or WG9_RS17575)

8. acetaldehyde dehydrogenase (acetylating), EC 1.2.1.10
   Acetaldehyde + CoA + NAD+ ⇌ Acetyl-CoA + H+ + NADH  (cytosol)
   Genes: WG9_RS08785 or WG9_RS14860

9. Acetyl-CoA:carbon-dioxide ligase (ADP-forming), EC 6.4.1.2
   Acetyl-CoA + Carboxybiotin-carboxyl-carrier protein → Holocarboxylase (biotin covalent bound to Lys residue of apoC) + Malonyl-CoA  (cytosol)
   Genes: WG9_RS09355 and WG9_RS21055

10. Pyruvate-flavodoxin oxidoreductase (EC 1.2.7.-), EC 1.2.7.1
   Acetyl-CoA + CO2 + Reduced ferredoxin ⇌ CoA + Oxidized ferredoxin + H+ + Pyruvate  (cytosol)
   Genes: WG9_RS13855

11. pyruvate oxidase, EC 1.2.2.2
   H2O + Pyruvate + Ubiquinone-8 → Acetate + CO2 + Ubiquinol-8  (cytosol)
   Genes: WG9_RS17340

12. acetate kinase, EC 2.7.2.1
   Acetate + ATP ⇌ Acetyl phosphate + ADP  (cytosol)
   Genes: (WG9_RS05250 or WG9_RS09450 or WP_000095707.1) or (WP_001298325.1 or WG9_RS05250)

13. acylphosphatase (2), EC 3.6.1.7
   Acetyl phosphate + H2O → Acetate + H+ + phosphate  (cytosol)
   Genes: WG9_RS16910

14. Pyrophosphate:acetate phosphotransferase
   Acetate + Diphosphate → Acetyl phosphate + phosphate  (cytosol)
   Genes: WP_000855367.1 or WG9_RS01545 or WP_000240546.1 or WP_000428627.1 or WG9_RS18820 or WP_000037984.1 or WG9_RS22970 or WG9_RS19655 or WP_000661611.1

15. phosphotransacetylase, EC 2.3.1.8
   Acetyl-CoA + phosphate ⇌ Acetyl phosphate + CoA  (cytosol)
   Genes: WP_001529345.1 or WG9_RS09445 or WP_000584522.1

16. pyruvate oxidase, EC 1.2.3.3
   H+ + O2 + phosphate + Pyruvate → Acetyl phosphate + CO2 + Hydrogen peroxide  (cytosol)
   Genes: WP_000815365.1

17. Formate-hydrogen lyase, EC 1.2.1.2, 1.12.1.2
   Formate + H+ → CO2 + Hydrogen  (cytosol)

18. D-lactate dehydrogenase, EC 1.1.2.4
   D-lactate + Ubiquinone-8 → Pyruvate + Ubiquinol-8  (cytosol)
   Genes: WG9_RS13840 or WG9_RS10230 or WP_000097371.1

19. L-Citramalyl-CoA hydro-lyase
   (3S)-citramalyl-CoA(5-) ⇌ H2O + itaconyl-CoA(5-)  (cytosol)
   Genes: WG9_RS02230

20. aldehyde dehydrogenase (aminoacetaldehyde, nad[c]), EC 1.2.1.3
   Aminoacetaldehyde + H2O + NAD+ ⇌ Glycine + 2 H+ + NADH  (cytosol)
   Genes: WP_000183973.1 or WP_000115965.1 or WP_000153502.1

21. (R)-Acetoin racemase
   (R)-Acetoin ⇌ (S)-Acetoin  (cytosol)
   Genes: WP_000816280.1 or WG9_RS04010

22. 2-Oxogluterate synthase, EC 1.2.4.2, 1.8.1.4, 2.3.1.61
   CO2 + NADH + Succinyl-CoA → 2-Oxoglutarate + CoA + NAD+  (cytosol)
   Genes: (WG9_RS24035 or WG9_RS18050 or WP_001304713.1) or WG9_RS24025 or (WG9_RS24030 or WG9_RS18045)

23. alcohol dehydrogenase (glycerol), EC 1.1.1.1
   D-Glyceraldehyde + H+ + NADH ⇌ Glycerol + NAD+  (cytosol)
   Genes: WP_000737369.1 or WG9_RS01135 or WG9_RS14860 or WG9_RS22880 or WG9_RS19645 or WG9_RS02935 or WP_000234746.1 or WG9_RS13480 or WP_001528388.1 or WG9_RS18230

24. Dihydroxyacetone phosphotransferase, EC 2.7.1.121
   glycerone + Phosphoenolpyruvate → Dihydroxyacetone phosphate + Pyruvate  (cytosol)
   Genes: (WG9_RS15090 or WG9_RS22365) or (WG9_RS15090 or WG9_RS22365) or (WG9_RS22365 or WG9_RS15090) or WG9_RS15085 or (WG9_RS22365 or WG9_RS15090) or WG9_RS15080

25. Methylglyoxal Synthase, EC 4.2.3.3
   Dihydroxyacetone phosphate → methylglyoxal + phosphate  (cytosol)
   Genes: WG9_RS16935 or WP_001295939.1

26. Lactaldehyde Dehydrogenase, EC 1.2.1.22
   H2O + (S)-lactaldehyde + NAD+ → 2 H+ + L-lactate + NADH  (cytosol)
   Genes: WG9_RS02945 or WG9_RS13770

27. S lactate acetaldehyde lyase formate forming
   L-lactate → Acetaldehyde + Formate  (cytosol)
   Genes: WG9_RS22090

28. L-Lactate dehydrogenase, irreversible
   2 Ferricytochrome c + L-lactate → 2 Ferrocytochrome C + 2 H+ + Pyruvate  (cytosol)
   Genes: WG9_RS22735 or WG9_RS02860

29. L-Lactate dehydrogenase (ubiquinone), EC 1.1.2.3
   L-lactate + Ubiquinone-8 → Pyruvate + Ubiquinol-8  (cytosol)
   Genes: WG9_RS02860 or WG9_RS22735

30. L-Lactate dehydrogenase (menaquinone), EC 1.1.2.3
   L-lactate + Menaquinone 8 → Menaquinol 8 + Pyruvate  (cytosol)
   Genes: WG9_RS02860 or WG9_RS22735

31. Lactaldehyde reductase (glycolaldehyde)
   glycolaldehyde + H+ + NADH ⇌ 1,2-Ethanediol + NAD+  (cytosol)
   Genes: WG9_RS07355 or WP_001350150.1

32. Malic Enzyme (NADP), EC 1.1.1.40
   L-malate + NADP+ → CO2 + NADPH + Pyruvate  (cytosol)
   Genes: WG9_RS08745 or WP_000342651.1

33. phosphoenolpyruvate carboxylase, EC 4.1.1.31
   CO2 + H2O + Phosphoenolpyruvate → H+ + Oxaloacetate + phosphate  (cytosol)
   Genes: WG9_RS00745 or WP_001005579.1

Genes: WP_001305312.1, WG9_RS02230, WP_000183973.1, WP_000115965.1, WP_000153502.1, WG9_RS08785, WG9_RS14860, WG9_RS09355, WG9_RS21055, WP_000751634.1, WP_000168476.1, WP_001315617.1, WG9_RS05250, WG9_RS09450, WP_000095707.1, WP_001298325.1, WP_000816280.1, WG9_RS04010, WG9_RS16910, WG9_RS24035, WG9_RS18050, WP_001304713.1, WG9_RS24025, WG9_RS24030, WG9_RS18045, WP_000737369.1, WG9_RS01135, WG9_RS22880, WG9_RS19645, WG9_RS02935, WP_000234746.1, WG9_RS13480, WP_001528388.1, WG9_RS18230, WG9_RS15090, WG9_RS22365, WG9_RS15085, WG9_RS15080, WG9_RS13840, WG9_RS10230, WP_000097371.1, WP_001052735.1, WG9_RS20525, WG9_RS22090, WG9_RS02945, WG9_RS13770, WG9_RS07355, WP_001350150.1, WG9_RS12585, WP_001237802.1, WG9_RS22735, WG9_RS02860, WG9_RS08745, WP_000342651.1, WG9_RS16935, WP_001295939.1, WG9_RS17580, WG9_RS05255, WG9_RS00770, WG9_RS17200, WG9_RS00765, WG9_RS17575, WG9_RS13855, WG9_RS17340, WG9_RS00745, WP_001005579.1, WP_000855367.1, WG9_RS01545, WP_000240546.1, WP_000428627.1, WG9_RS18820, WP_000037984.1, WG9_RS22970, WG9_RS19655, WP_000661611.1, WP_001529345.1, WG9_RS09445, WP_000584522.1, WP_000815365.1

Subsystem: Pyruvate metabolism